# Metabolic pathways - Streptococcus sp. KHUD_015
KEGG pathway stku01100
Organism: Streptococcus sp. KHUD_015
The steps and any description are KEGG's general ones. This genome's genes are matched to them by orthology.
Only part of this genome's gene assignments is listed here.
Class: Pathway map

UDP-GlcNAc biosynthesis, prokaryotes, Fru-6P => UDP-GlcNAc (module M00909, complete in this genome)
1. D-Fructose 6-phosphate <=> D-Glucosamine 6-phosphate. Reaction R00768.
2. D-Glucosamine 6-phosphate <=> alpha-D-Glucosamine 1-phosphate. Reaction R02060.
3. alpha-D-Glucosamine 1-phosphate <=> N-Acetyl-alpha-D-glucosamine 1-phosphate. Acetyl-CoA + alpha-D-Glucosamine 1-phosphate <=> CoA + N-Acetyl-alpha-D-glucosamine 1-phosphate (R05332, EC 2.3.1.157). Catalysed by bifunctional UDP-N-acetylglucosamine pyrophosphorylase / glucosamine-1-phosphate N-acetyltransferase: glmU (ACORHU_03860).
4. N-Acetyl-alpha-D-glucosamine 1-phosphate <=> UDP-N-acetyl-alpha-D-glucosamine. UTP + N-Acetyl-alpha-D-glucosamine 1-phosphate <=> Diphosphate + UDP-N-acetyl-alpha-D-glucosamine (R00416, EC 2.7.7.23). Catalysed by bifunctional UDP-N-acetylglucosamine pyrophosphorylase / glucosamine-1-phosphate N-acetyltransferase: glmU.

Pentose phosphate pathway, oxidative phase, glucose-6P => ribulose-5P (module M00006, partly present)
1. beta-D-Glucose 6-phosphate <=> D-Glucono-1,5-lactone 6-phosphate. Reaction R02736 or R10907.
2. D-Glucono-1,5-lactone 6-phosphate <=> 6-Phospho-D-gluconate. Reaction R02035.
3. 6-Phospho-D-gluconate <=> D-Ribulose 5-phosphate. 6-Phospho-D-gluconate + NADP+ <=> D-Ribulose 5-phosphate + CO2 + NADPH + H+ (R01528, EC 1.1.1.44). Catalysed by 6-phosphogluconate dehydrogenase: gndA (ACORHU_01810). Alternatively: 6-Phospho-D-gluconate + NAD+ <=> D-Ribulose 5-phosphate + CO2 + NADH + H+ (R10221, EC 1.1.1.343). Catalysed by 6-phosphogluconate dehydrogenase: gndA.

Further reactions
  Acetyl-[acyl-carrier protein] + Malonyl-[acyl-carrier protein] <=> Acetoacetyl-[acp]. Acetyl-[acyl-carrier protein] + Malonyl-[acyl-carrier protein] <=> Acetoacetyl-[acp] + CO2 + Acyl-carrier protein (R04355, EC 2.3.1.179). Catalysed by 3-oxoacyl-[acyl-carrier-protein] synthase II: fabF (ACORHU_01980).
  Butyryl-[acp] + Malonyl-[acyl-carrier protein] <=> 3-Oxohexanoyl-[acp]. Butyryl-[acp] + Malonyl-[acyl-carrier protein] <=> 3-Oxohexanoyl-[acp] + CO2 + Acyl-carrier protein (R04952, EC 2.3.1.179). Catalysed by 3-oxoacyl-[acyl-carrier-protein] synthase II: fabF.
  Hexanoyl-[acp] + Malonyl-[acyl-carrier protein] <=> 3-Oxooctanoyl-[acp]. Hexanoyl-[acp] + Malonyl-[acyl-carrier protein] <=> 3-Oxooctanoyl-[acp] + CO2 + Acyl-carrier protein (R04957, EC 2.3.1.179). Catalysed by 3-oxoacyl-[acyl-carrier-protein] synthase II: fabF.
  Octanoyl-[acp] + Malonyl-[acyl-carrier protein] <=> 3-Oxodecanoyl-[acp]. Octanoyl-[acp] + Malonyl-[acyl-carrier protein] <=> 3-Oxodecanoyl-[acp] + CO2 + Acyl-carrier protein (R04960, EC 2.3.1.179). Catalysed by 3-oxoacyl-[acyl-carrier-protein] synthase II: fabF.
  Decanoyl-[acp] + Malonyl-[acyl-carrier protein] <=> 3-Oxododecanoyl-[acp]. Decanoyl-[acp] + Malonyl-[acyl-carrier protein] <=> 3-Oxododecanoyl-[acp] + CO2 + Acyl-carrier protein (R04963, EC 2.3.1.179). Catalysed by 3-oxoacyl-[acyl-carrier-protein] synthase II: fabF.
  Dodecanoyl-[acyl-carrier protein] + Malonyl-[acyl-carrier protein] <=> 3-Oxotetradecanoyl-[acp]. Dodecanoyl-[acyl-carrier protein] + Malonyl-[acyl-carrier protein] <=> 3-Oxotetradecanoyl-[acp] + CO2 + Acyl-carrier protein (R04726, EC 2.3.1.179). Catalysed by 3-oxoacyl-[acyl-carrier-protein] synthase II: fabF.
  Tetradecanoyl-[acp] + Malonyl-[acyl-carrier protein] <=> 3-Oxohexadecanoyl-[acp]. Tetradecanoyl-[acp] + Malonyl-[acyl-carrier protein] <=> 3-Oxohexadecanoyl-[acp] + CO2 + Acyl-carrier protein (R04968, EC 2.3.1.179). Catalysed by 3-oxoacyl-[acyl-carrier-protein] synthase II: fabF.
  Acetyl-CoA <=> Malonyl-CoA. ATP + Acetyl-CoA + HCO3- <=> ADP + Orthophosphate + Malonyl-CoA (R00742, EC 6.4.1.2). Catalysed by acetyl-CoA carboxylase, biotin carboxylase subunit: accC (ACORHU_01995); acetyl-CoA carboxylase carboxyl transferase subunit beta: accD (ACORHU_02000).
  Acetaldehyde <=> Acetyl-CoA. Acetaldehyde + CoA + NAD+ <=> Acetyl-CoA + NADH + H+ (R00228, EC 1.2.1.10). Catalysed by acetaldehyde dehydrogenase / alcohol dehydrogenase: adhE (ACORHU_09225).
  Phosphoenolpyruvate <=> Oxaloacetate. Orthophosphate + Oxaloacetate <=> H2O + Phosphoenolpyruvate + CO2 (R00345, EC 4.1.1.31). Catalysed by phosphoenolpyruvate carboxylase: ppc (ACORHU_03755).
  2-Oxoglutarate <=> L-Glutamate. L-Glutamate + NADP+ + H2O <=> 2-Oxoglutarate + Ammonia + NADPH + H+ (R00248, EC 1.4.1.4). Catalysed by glutamate dehydrogenase (NADP+): gdhA (ACORHU_06405).
  D-Glyceraldehyde 3-phosphate <=> Glycerone phosphate (R01015, EC 5.3.1.1). Catalysed by triosephosphate isomerase (TIM): tpiA (ACORHU_02610).
  6-(Hydroxymethyl)-7,8-dihydropterin <=> Dihydropteroate. 6-(Hydroxymethyl)-7,8-dihydropterin + 4-Aminobenzoate <=> Dihydropteroate + H2O (R03066, EC 2.5.1.15). Catalysed by dihydropteroate synthase: folP (ACORHU_08970).
  6-Hydroxymethyl-7,8-dihydropterin diphosphate <=> Dihydropteroate. 6-Hydroxymethyl-7,8-dihydropterin diphosphate + 4-Aminobenzoate <=> Diphosphate + Dihydropteroate (R03067, EC 2.5.1.15). Catalysed by dihydropteroate synthase: folP.
  L-Methionine <=> S-Adenosyl-L-methionine. Orthophosphate + Diphosphate + S-Adenosyl-L-methionine <=> ATP + L-Methionine + H2O (R00177, EC 2.5.1.6). Catalysed by S-adenosylmethionine synthetase: metK (ACORHU_04160).
  2-(Formamido)-N1-(5'-phosphoribosyl)acetamidine <=> Aminoimidazole ribotide. ATP + 2-(Formamido)-N1-(5'-phosphoribosyl)acetamidine <=> ADP + Orthophosphate + Aminoimidazole ribotide (R04208, EC 6.3.3.1). Catalysed by phosphoribosylformylglycinamidine cyclo-ligase: purM (ACORHU_09995).
  (R)-Mevalonate <=> (R)-5-Phosphomevalonate. ATP + (R)-Mevalonate <=> ADP + (R)-5-Phosphomevalonate (R02245, EC 2.7.1.36). Catalysed by mevalonate kinase: mvk (ACORHU_01840).
  Pyruvate <=> (S)-2-Acetolactate. (S)-2-Acetolactate + CO2 <=> 2 Pyruvate (R00226, EC 2.2.1.6). Catalysed by acetolactate synthase I/III small subunit: ilvN (ACORHU_01280).
  2-Oxobutanoate <=> (S)-2-Aceto-2-hydroxybutanoate. Pyruvate + 2-Oxobutanoate <=> (S)-2-Aceto-2-hydroxybutanoate + CO2 (R08648, EC 2.2.1.6). Catalysed by acetolactate synthase I/III small subunit: ilvN.
  D-Fructose 6-phosphate <=> D-Fructose 1,6-bisphosphate. ATP + D-Fructose 6-phosphate <=> ADP + D-Fructose 1,6-bisphosphate (R00756, EC 2.7.1.11). Catalysed by 6-phosphofructokinase 1: pfkA (ACORHU_04270).
  Phosphoenolpyruvate <=> Pyruvate. ATP + Pyruvate <=> ADP + Phosphoenolpyruvate (R00200, EC 2.7.1.40). Catalysed by pyruvate kinase: pyk (ACORHU_04275).
  L-Glutamate <=> L-Glutamyl-tRNA(Glu). tRNA(Glu) + L-Glutamate + ATP <=> L-Glutamyl-tRNA(Glu) + Diphosphate + AMP (R05578, EC 6.1.1.24). Catalysed by nondiscriminating glutamyl-tRNA synthetase: gltX (ACORHU_09475).
  Glycine <=> Ammonia. Glycine + Tetrahydrofolate + NAD+ <=> 5,10-Methylenetetrahydrofolate + Ammonia + CO2 + NADH + H+ (R01221, EC 1.4.1.27). Catalysed by dihydrolipoyl dehydrogenase: lpdA (ACORHU_04545).
  Malonyl-[acp] methyl ester <=> 3-Ketoglutaryl-[acp] methyl ester. Malonyl-[acp] methyl ester + Malonyl-[acyl-carrier protein] <=> 3-Ketoglutaryl-[acp] methyl ester + CO2 + Acyl-carrier protein (R10115, EC 2.3.1.179). Catalysed by 3-oxoacyl-[acyl-carrier-protein] synthase II: fabF.
  Glutaryl-[acp] methyl ester <=> 3-Ketopimeloyl-[acp] methyl ester. Glutaryl-[acp] methyl ester + Malonyl-[acyl-carrier protein] <=> 3-Ketopimeloyl-[acp] methyl ester + CO2 + Acyl-carrier protein (R10119, EC 2.3.1.179). Catalysed by 3-oxoacyl-[acyl-carrier-protein] synthase II: fabF.
  5-Amino-6-(5'-phospho-D-ribitylamino)uracil <=> 5-Amino-6-(1-D-ribitylamino)uracil. 5-Amino-6-(5'-phospho-D-ribitylamino)uracil + H2O <=> 5-Amino-6-(1-D-ribitylamino)uracil + Orthophosphate (R07280, EC 3.1.3.104). Catalysed by 5-amino-6-(5-phospho-D-ribitylamino)uracil phosphatase: ACORHU_08985.
  (2S,4S)-4-Hydroxy-2,3,4,5-tetrahydrodipicolinate <=> 2,3,4,5-Tetrahydrodipicolinate. 2,3,4,5-Tetrahydrodipicolinate + NAD+ + H2O <=> (2S,4S)-4-Hydroxy-2,3,4,5-tetrahydrodipicolinate + NADH + H+ (R04198, EC 1.17.1.8). Catalysed by 4-hydroxy-tetrahydrodipicolinate reductase: dapB (ACORHU_02705).
  (2S,4S)-4-Hydroxy-2,3,4,5-tetrahydrodipicolinate <=> 2,3,4,5-Tetrahydrodipicolinate. 2,3,4,5-Tetrahydrodipicolinate + NADP+ + H2O <=> (2S,4S)-4-Hydroxy-2,3,4,5-tetrahydrodipicolinate + NADPH + H+ (R04199, EC 1.17.1.8). Catalysed by 4-hydroxy-tetrahydrodipicolinate reductase: dapB.
  2,3,4,5-Tetrahydrodipicolinate <=> N-Succinyl-2-L-amino-6-oxoheptanedioate. Succinyl-CoA + 2,3,4,5-Tetrahydrodipicolinate + H2O <=> CoA + N-Succinyl-2-L-amino-6-oxoheptanedioate (R04365, EC 2.3.1.117). Catalysed by 2,3,4,5-tetrahydropyridine-2,6-dicarboxylate N-succinyltransferase: dapD (ACORHU_09545).
  Deamino-NAD+ <=> NAD+. ATP + Deamino-NAD+ + Ammonia <=> AMP + Diphosphate + NAD+ (R00189, EC 6.3.1.5). Catalysed by NAD+ synthase: nadE (ACORHU_02970).
  Enzyme N6-(dihydrolipoyl)lysine <=> Enzyme N6-(lipoyl)lysine. Enzyme N6-(dihydrolipoyl)lysine + NAD+ <=> Enzyme N6-(lipoyl)lysine + NADH + H+ (R07618, EC 1.8.1.4). Catalysed by dihydrolipoyl dehydrogenase: lpdA.
  Pantetheine 4'-phosphate <=> Dephospho-CoA. ATP + Pantetheine 4'-phosphate <=> Diphosphate + Dephospho-CoA (R03035, EC 2.7.7.3). Catalysed by pantetheine-phosphate adenylyltransferase: coaD (ACORHU_08765).
  7-Carboxy-7-carbaguanine <=> 7-Cyano-7-carbaguanine. 2 ATP + Ammonia + 7-Carboxy-7-carbaguanine <=> 2 AMP + 2 Diphosphate + 7-Cyano-7-carbaguanine (R09978, EC 6.3.4.20). Catalysed by 7-cyano-7-deazaguanine synthase: queC (ACORHU_07525).
  2-Dehydro-3-deoxy-D-arabino-heptonate 7-phosphate <=> 3-Dehydroquinate. 2-Dehydro-3-deoxy-D-arabino-heptonate 7-phosphate <=> 3-Dehydroquinate + Orthophosphate (R03083, EC 4.2.3.4). Catalysed by 3-dehydroquinate synthase: aroB (ACORHU_03430).
  Acetyl phosphate <=> Acetyl-CoA. Acetyl-CoA + Orthophosphate <=> CoA + Acetyl phosphate (R00230, EC 2.3.1.8). Catalysed by phosphate acetyltransferase: pta (ACORHU_05565).
  Orotate + 5-Phospho-alpha-D-ribose 1-diphosphate <=> Orotidine 5'-phosphate. Orotidine 5'-phosphate + Diphosphate <=> Orotate + 5-Phospho-alpha-D-ribose 1-diphosphate (R01870, EC 2.4.2.10). Catalysed by orotate phosphoribosyltransferase: pyrE (ACORHU_03170).
  ADP-glucose <=> Amylose. ADP-glucose + Amylose <=> ADP + Amylose (R02421, EC 2.4.1.21). Catalysed by starch synthase: glgA (ACORHU_04675).
  L-Threonine <=> 2-Oxobutanoate. L-Threonine <=> 2-Oxobutanoate + Ammonia (R00996, EC 4.3.1.19). Catalysed by threonine dehydratase: ilvA (ACORHU_01290).
  dTMP <=> dTDP. ATP + dTMP <=> ADP + dTDP (R02094, EC 2.7.4.9). Catalysed by dTMP kinase: tmk (ACORHU_03555).
  L-Serine <=> Pyruvate. L-Serine <=> Pyruvate + Ammonia (R00220, EC 4.3.1.19). Catalysed by threonine dehydratase: ilvA.
  Xanthosine 5'-phosphate <=> GMP. ATP + Xanthosine 5'-phosphate + Ammonia <=> AMP + Diphosphate + GMP (R01230, EC 6.3.5.2). Catalysed by GMP synthase (glutamine-hydrolysing): guaA (ACORHU_06015).
  Xanthosine 5'-phosphate <=> GMP. ATP + Xanthosine 5'-phosphate + L-Glutamine + H2O <=> AMP + Diphosphate + GMP + L-Glutamate (R01231, EC 6.3.5.2). Catalysed by GMP synthase (glutamine-hydrolysing): guaA.
  Dihydrolipoylprotein <=> Lipoylprotein. Dihydrolipoylprotein + NAD+ <=> Lipoylprotein + NADH + H+ (R03815, EC 1.8.1.4). Catalysed by dihydrolipoyl dehydrogenase: lpdA.
  UDP-alpha-D-galactose <=> UDP-glucose. UDP-glucose <=> UDP-alpha-D-galactose (R00291, EC 5.1.3.2). Catalysed by UDP-glucose 4-epimerase: galE (ACORHU_06950), galE (ACORHU_08630).
  Starch <=> D-Glucose 1-phosphate. Starch + Orthophosphate <=> Amylose + D-Glucose 1-phosphate (R02111, EC 2.4.1.1). Catalysed by 4-alpha-glucanotransferase: malQ (ACORHU_09615).
  D-Ribose 5-phosphate + D-Glyceraldehyde 3-phosphate + L-Glutamine <=> Pyridoxal phosphate. D-Ribose 5-phosphate + D-Glyceraldehyde 3-phosphate + L-Glutamine <=> Pyridoxal phosphate + L-Glutamate + 3 H2O + Orthophosphate (R10089, EC 4.3.3.6). Catalysed by pyridoxal 5'-phosphate synthase pdxS subunit: pdxS (ACORHU_04215).
  2-Oxoadipate <=> Glutaryl-CoA. 2-Oxoadipate + CoA + NAD+ <=> Glutaryl-CoA + CO2 + NADH + H+ (R01933, EC 1.2.1.-). Catalysed by dihydrolipoyl dehydrogenase: lpdA.
  Malonyl-[acyl-carrier protein] + Hexadecanoyl-[acp] <=> 3-Oxostearoyl-[acp]. Hexadecanoyl-[acp] + Malonyl-[acyl-carrier protein] <=> 3-Oxostearoyl-[acp] + Acyl-carrier protein + CO2 (R07762, EC 2.3.1.179). Catalysed by 3-oxoacyl-[acyl-carrier-protein] synthase II: fabF.
  Propanoyl-CoA <=> Propanoyl phosphate. Propanoyl-CoA + Orthophosphate <=> Propanoyl phosphate + CoA (R00921, EC 2.3.1.8). Catalysed by phosphate acetyltransferase: pta.
  Pyruvate <=> Acetyl-CoA. Pyruvate + CoA + NAD+ <=> Acetyl-CoA + CO2 + NADH + H+ (R00209, EC 1.2.1.104). Catalysed by dihydrolipoyl dehydrogenase: lpdA.
  D-Alanine <=> O-D-Alanyl-poly(ribitol phosphate). ATP + D-Alanine + Poly(ribitol phosphate) <=> AMP + Diphosphate + O-D-Alanyl-poly(ribitol phosphate) (R02718, EC 6.1.1.13). Catalysed by D-alanine--poly(phosphoribitol) ligase subunit 1: dltA (ACORHU_00290); D-alanine--poly(phosphoribitol) ligase subunit 2: dltC (ACORHU_00300).
  Phosphoenolpyruvate <=> Pyruvate. Nucleoside triphosphate + Pyruvate <=> NDP + Phosphoenolpyruvate (R02320, EC 2.7.1.40). Catalysed by pyruvate kinase: pyk.
  2-Oxoglutarate <=> Succinyl-CoA. 2-Oxoglutarate + CoA + NAD+ <=> Succinyl-CoA + CO2 + NADH + H+ (R08549, EC 1.2.1.105). Catalysed by dihydrolipoyl dehydrogenase: lpdA.
  GDP <=> GTP. GTP + Pyruvate <=> GDP + Phosphoenolpyruvate (R00430, EC 2.7.1.40). Catalysed by pyruvate kinase: pyk.
  Guanine <=> GMP. GMP + Diphosphate <=> Guanine + 5-Phospho-alpha-D-ribose 1-diphosphate (R01229, EC 2.4.2.8). Catalysed by hypoxanthine phosphoribosyltransferase: hpt (ACORHU_10260).
  Xanthine <=> Xanthosine 5'-phosphate. Xanthosine 5'-phosphate + Diphosphate <=> Xanthine + 5-Phospho-alpha-D-ribose 1-diphosphate (R02142, EC 2.4.2.8). Catalysed by hypoxanthine phosphoribosyltransferase: hpt.
  dATP <=> dADP. dATP + Pyruvate <=> dADP + Phosphoenolpyruvate (R01138, EC 2.7.1.40). Catalysed by pyruvate kinase: pyk.
  IMP <=> Hypoxanthine. IMP + Diphosphate <=> Hypoxanthine + 5-Phospho-alpha-D-ribose 1-diphosphate (R01132, EC 2.4.2.8). Catalysed by hypoxanthine phosphoribosyltransferase: hpt.
  D-Fructose 1-phosphate <=> D-Fructose 1,6-bisphosphate. ATP + D-Fructose 1-phosphate <=> ADP + D-Fructose 1,6-bisphosphate (R13203, EC 2.7.1.56). Catalysed by 1-phosphofructokinase: pfkB (ACORHU_04240).
  CMP <=> Cytidine. ATP + Cytidine <=> ADP + CMP (R00513, EC 2.7.1.48). Catalysed by uridine kinase: udk (ACORHU_04320).
  CMP <=> Cytidine. UTP + Cytidine <=> UDP + CMP (R00516). Catalysed by uridine kinase: udk.
  CMP <=> Cytidine. GTP + Cytidine <=> GDP + CMP (R00517, EC 2.7.1.48). Catalysed by uridine kinase: udk.
  CMP <=> Cytidine. dATP + Cytidine <=> dADP + CMP (R01548). Catalysed by uridine kinase: udk.
  CMP <=> Cytidine. dGTP + Cytidine <=> dGDP + CMP (R02091). Catalysed by uridine kinase: udk.
  CMP <=> Cytidine. dCTP + Cytidine <=> dCDP + CMP (R02371). Catalysed by uridine kinase: udk.
  CMP <=> Cytidine. dUTP + Cytidine <=> dUDP + CMP (R02372). Catalysed by uridine kinase: udk.
  dUDP <=> dUMP. ATP + dUMP <=> ADP + dUDP (R02098, EC 2.7.4.9). Catalysed by dTMP kinase: tmk.
  UMP <=> Uracil. UMP + Diphosphate <=> Uracil + 5-Phospho-alpha-D-ribose 1-diphosphate (R00966, EC 2.4.2.9). Catalysed by pyrimidine operon attenuation protein / uracil phosphoribosyltransferase: pyrR (ACORHU_05185).
  UMP <=> Uridine. UTP + Uridine <=> UDP + UMP (R00967). Catalysed by uridine kinase: udk.
  UMP <=> Uridine. GTP + Uridine <=> GDP + UMP (R00968, EC 2.7.1.48). Catalysed by uridine kinase: udk.
  UMP <=> Uridine. ITP + Uridine <=> IDP + UMP (R00970). Catalysed by uridine kinase: udk.
  UMP <=> Uridine. dGTP + Uridine <=> dGDP + UMP (R01880). Catalysed by uridine kinase: udk.
  UMP <=> Uridine. dTTP + Uridine <=> dTDP + UMP (R02097). Catalysed by uridine kinase: udk.
  UMP <=> Uridine. dCTP + Uridine <=> dCDP + UMP (R02327). Catalysed by uridine kinase: udk.
  UMP <=> Uridine. dUTP + Uridine <=> dUDP + UMP (R02332). Catalysed by uridine kinase: udk.
  dGDP <=> dGTP. dGTP + Pyruvate <=> dGDP + Phosphoenolpyruvate (R01858, EC 2.7.1.40). Catalysed by pyruvate kinase: pyk.
  Maltose <=> D-Glucose. Amylose + n D-Glucose <=> n Maltose (R05196, EC 2.4.1.25). Catalysed by 4-alpha-glucanotransferase: malQ.
  D-Tagatose 6-phosphate <=> D-Tagatose 1,6-bisphosphate. D-Tagatose 6-phosphate + ATP <=> D-Tagatose 1,6-bisphosphate + ADP (R03236, EC 2.7.1.11). Catalysed by 6-phosphofructokinase 1: pfkA.
  D-Tagatose 6-phosphate <=> D-Tagatose 1,6-bisphosphate. CTP + D-Tagatose 6-phosphate <=> CDP + D-Tagatose 1,6-bisphosphate (R03237, EC 2.7.1.11). Catalysed by 6-phosphofructokinase 1: pfkA.
  D-Tagatose 6-phosphate <=> D-Tagatose 1,6-bisphosphate. UTP + D-Tagatose 6-phosphate <=> UDP + D-Tagatose 1,6-bisphosphate (R03238, EC 2.7.1.11). Catalysed by 6-phosphofructokinase 1: pfkA.
  D-Tagatose 6-phosphate <=> D-Tagatose 1,6-bisphosphate. ITP + D-Tagatose 6-phosphate <=> IDP + D-Tagatose 1,6-bisphosphate (R03239, EC 2.7.1.11). Catalysed by 6-phosphofructokinase 1: pfkA.
  3,4-Dihydroxymandelaldehyde <=> 3,4-Dihydroxyphenylethyleneglycol. 3,4-Dihydroxyphenylethyleneglycol + NAD+ <=> 3,4-Dihydroxymandelaldehyde + NADH + H+ (R04880, EC 1.1.1.1). Catalysed by acetaldehyde dehydrogenase / alcohol dehydrogenase: adhE.
  D-Galactose 6-phosphate <=> D-Tagatose 6-phosphate (R03240, EC 5.3.1.26). Catalysed by galactose-6-phosphate isomerase: lacB (ACORHU_04390).
  N-Acetyl-D-glucosamine 6-phosphate <=> D-Glucosamine 6-phosphate. N-Acetyl-D-glucosamine 6-phosphate + H2O <=> D-Glucosamine 6-phosphate + Acetate (R02059, EC 3.5.1.25). Catalysed by N-acetylglucosamine-6-phosphate deacetylase: nagA (ACORHU_09330).
  Glutathione disulfide <=> Glutathione. 2 Glutathione + NADP+ <=> Glutathione disulfide + NADPH + H+ (R00115, EC 1.8.1.7). Catalysed by glutathione reductase (NADPH): gor (ACORHU_06260).
  Ethanol <=> Acetaldehyde. Ethanol + NAD+ <=> Acetaldehyde + NADH + H+ (R00754, EC 1.1.1.1). Catalysed by acetaldehyde dehydrogenase / alcohol dehydrogenase: adhE.
  Butanal <=> Butanoyl-CoA. Butanal + CoA + NAD+ <=> Butanoyl-CoA + NADH + H+ (R01172, EC 1.2.1.10). Catalysed by acetaldehyde dehydrogenase / alcohol dehydrogenase: adhE.
  Undecaprenyl-diphospho-N-acetylmuramoyl-(N-acetylglucosamine)-L-alanyl-gamma-D-glutamyl-L-lysyl-D-alanyl-D-alanine <=> Undecaprenyl-diphospho-N-acetylmuramoyl-(N-acetylglucosamine)-L-alanyl-D-isoglutaminyl-L-lysyl-D-alanyl-D-alanine. ATP + Undecaprenyl-diphospho-N-acetylmuramoyl-(N-acetylglucosamine)-L-alanyl-gamma-D-glutamyl-L-lysyl-D-alanyl-D-alanine + Ammonia <=> ADP + Orthophosphate + Undecaprenyl-diphospho-N-acetylmuramoyl-(N-acetylglucosamine)-L-alanyl-D-isoglutaminyl-L-lysyl-D-alanyl-D-alanine (R05030, EC 6.3.5.13). Catalysed by lipid II isoglutaminyl synthase (glutamine-hydrolysing): gatD (ACORHU_06890).
  Glutaminyl-tRNA <=> L-Glutamyl-tRNA(Gln). Glutaminyl-tRNA + L-Glutamate + Orthophosphate + ADP <=> L-Glutamyl-tRNA(Gln) + L-Glutamine + ATP + H2O (R03905, EC 6.3.5.7). Catalysed by aspartyl-tRNA(Asn)/glutamyl-tRNA(Gln) amidotransferase subunit B: gatB (ACORHU_02025).
  L-Glutamyl-tRNA(Gln) <=> L-Glutamate. ATP + L-Glutamate + tRNA(Gln) <=> AMP + Diphosphate + L-Glutamyl-tRNA(Gln) (R03651, EC 6.1.1.24). Catalysed by nondiscriminating glutamyl-tRNA synthetase: gltX.
  trans-3-Chloroallyl aldehyde <=> trans-3-Chloro-2-propene-1-ol. trans-3-Chloro-2-propene-1-ol + NAD+ <=> trans-3-Chloroallyl aldehyde + NADH + H+ (R05233, EC 1.1.1.1). Catalysed by acetaldehyde dehydrogenase / alcohol dehydrogenase: adhE.
  cis-3-Chloroallyl aldehyde <=> cis-3-Chloro-2-propene-1-ol. cis-3-Chloro-2-propene-1-ol + NAD+ <=> cis-3-Chloroallyl aldehyde + NADH + H+ (R05234, EC 1.1.1.1). Catalysed by acetaldehyde dehydrogenase / alcohol dehydrogenase: adhE.
  Acyl-[acyl-carrier protein] + Malonyl-[acyl-carrier protein] <=> 3-Oxoacyl-[acyl-carrier protein] + CO2 + Acyl-carrier protein (R02768, EC 2.3.1.179). Catalysed by 3-oxoacyl-[acyl-carrier-protein] synthase II: fabF.

Other genes on the map
  atpA (ACORHU_05975): F-type H+/Na+-transporting ATPase subunit alpha [K02111; EC 7.1.2.2, 7.2.2.1]

Modules complete in this genome
  De novo purine biosynthesis, PRPP + glutamine => IMP (M00048)
  Isoleucine biosynthesis, threonine => 2-oxobutanoate => isoleucine (M00570)
  F-type ATPase, prokaryotes and chloroplasts (M00157)
  Glycogen biosynthesis, glucose-1P => glycogen/starch (M00854)
  UDP-GlcNAc biosynthesis, prokaryotes, Fru-6P => UDP-GlcNAc (M00909)
  UDP-MurNAc biosynthesis, Fru-6P => UDP-MurNAc (M00995)
  PreQ1 biosynthesis, GTP => 7-Aminomethyl-7-deazaguanine (M00988)
  UDP-Galf biosynthesis, UDP-Glc => UDP-Galf (M01004)
